One subsystem of AGORA2 Staphylococcus aureus M0347, a genome-scale metabolic model of Staphylococcus aureus M0347, version 2.01: 11 reactions and 10 genes.

1. acyl-carrier protein synthase, EC 2.7.8.7
   apoprotein + CoA -> acyl carrier protein + H+ + adenosine 3,5-bismonophosphate(4-)  (cytosol)
   Genes: SYS_RS14190

2. 3-methyl-2-oxobutanoate hydroxymethyltransferase, EC 2.1.2.11
   3-methyl-2-oxobutanoate + H2O + 5,10-Methylenetetrahydrofolate -> 2-Dehydropantoate + 5,6,7,8-Tetrahydrofolate  (cytosol)
   Genes: 1157025.3.2526.peg

3. 2-dehydropantoate 2-reductase, EC 1.1.1.169
   2-Dehydropantoate + H+ + NADPH -> NADP+ + (R)-Pantoate  (cytosol)
   Genes: 1157025.3.2373.peg or 1157025.3.2527.peg

4. pantothenate synthase, EC 6.3.2.1
   beta-alanine + ATP + (R)-Pantoate -> AMP + H+ + (R)-Pantothenate + Diphosphate  (cytosol)
   Genes: 1157025.3.2525.peg

5. Pantothenate Kinase, EC 2.7.1.33
   ATP + (R)-Pantothenate -> D-4-Phosphopantothenate + ADP + H+  (cytosol)
   Genes: 1157025.3.2064_8.peg

6. Phosphopantothenate-Cysteine Ligase, EC 6.3.2.-, 6.3.2.5
   D-4-Phosphopantothenate + ATP + L-cysteine -> N-((R)-4-Phosphopantothenoyl)-L-cysteine + AMP + H+ + Diphosphate  (cytosol)
   Genes: SYS_RS09890

7. Phosphopantothenoylcysteine Decarboxylase, EC 4.1.1.36
   N-((R)-4-Phosphopantothenoyl)-L-cysteine + H+ -> CO2 + Pantetheine 4-phosphate  (cytosol)
   Genes: 1157025.3.1160.peg

8. Phosphopantetheine Adenylyltransferase (Ec 2.7.7.3)
   ATP + H+ + Pantetheine 4-phosphate -> Dephospho-CoA + Diphosphate  (cytosol)
   Genes: 1157025.3.1069_15.peg

9. Dephospho Coenzyme A Kinase, EC 2.7.1.24
   ATP + Dephospho-CoA -> ADP + CoA + H+  (cytosol)
   Genes: 1157025.3.1639_12.peg

10. ATP:Pantothenate 4-Phosphotransferase, EC 2.7.1.33
   ATP + pantetheine <-> ADP + H+ + Pantetheine 4-phosphate  (cytosol)
   Genes: 1157025.3.2064_8.peg

11. (R)-4-Phosphopantothenate:L-Cysteine Ligase Ec:6.3.2.5
   D-4-Phosphopantothenate + CTP + L-cysteine -> N-((R)-4-Phosphopantothenoyl)-L-cysteine + CMP + H+ + Diphosphate  (cytosol)
   Genes: 1157025.3.1160.peg

Subsystem: CoA synthesis